PWY-8425 in an organism or community that the file does not name
Subsystem of Rectum.out.p_ctg.gfa.seq.fa.len.linear.fa.bin.1271 (ParkinsonLab/ChickenGIT_modeling), a genome-scale metabolic model of an organism or community that the file does not name. It holds 9 reactions and 1 gene.

- NADP + (R)-3-Hydroxyacyl-CoA <=> H+ + NADPH + 3-Oxoacyl-CoA in the cytosol. (3R)-3-Hydroxyacyl-CoA:NADP+ oxidoreductase (EC 1.1.1.36), encoded by sequence_1_449703_450443.
- NAD + M_3_Hydroxybutyryl_CoA <=> 2 H+ + NADH + Acetoacetyl-CoA in the cytosol. 3_Hydroxybutyryl_CoA_reductase (EC 1.1.1.36), encoded by sequence_1_449703_450443.
- H+ + NADPH + Acetoacetyl-CoA => NADP + (R)-3-Hydroxybutanoyl-CoA in the cytosol. (R)-3-Hydroxybutanoyl-CoA:NADP+ oxidoreductase (EC 1.1.1.36), encoded by sequence_1_449703_450443.
- 2 H+ + NADPH + Acetoacetyl-CoA => NADP + 3-Hydroxybutanoyl-CoA in the cytosol. (S)-3-Hydroxybutanoyl-CoA:NADP+ oxidoreductase (EC 1.1.1.36), encoded by sequence_1_449703_450443.
- H+ + NADPH + 3-Oxodecanoyl-CoA <=> NADP + (R)-Hydroxydecanoyl-CoA in the cytosol. (3R)-3-Hydroxyacyl-CoA:NADP+ oxidoreductase (EC 1.1.1.36), encoded by sequence_1_449703_450443.
- H+ + NADPH + 3-Oxododecanoyl-CoA <=> NADP + (R)-3-Hydroxydodecanoyl-CoA in the cytosol. (R)-Hydroxyacyl-CoA:NADP oxidoreductase (EC 1.1.1.36), encoded by sequence_1_449703_450443.
- H+ + NADPH + 3-Oxotetradecanoyl-CoA <=> NADP + (R)-3-hydroxytetradecanoyl-coa in the cytosol. (3R)-3-Hydroxyacyl-CoA:NADP+ oxidoreductase (EC 1.1.1.36), encoded by sequence_1_449703_450443.
- H+ + NADPH + 3-Oxohexanoyl-CoA <=> NADP + (R)-Hydroxyhexanoyl-CoA in the cytosol. (3R)-3-Hydroxyacyl-CoA:NADP+ oxidoreductase (EC 1.1.1.36), encoded by sequence_1_449703_450443.
- H+ + NADPH + 3-Oxooctanoyl-CoA <=> NADP + (R)-Hydroxyoctanoyl-CoA in the cytosol. (3R)-3-Hydroxyacyl-CoA:NADP+ oxidoreductase (EC 1.1.1.36), encoded by sequence_1_449703_450443.